Vitamin B6 metabolism in Salmonella enterica subsp. enterica serovar Typhimurium str. T000240
Subsystem of Path2Models BMID000000141853, a genome-scale metabolic model of Salmonella enterica subsp. enterica serovar Typhimurium str. T000240. It holds 18 reactions and 17 genes.
The model assigns no subsystems; reactions are grouped by the KEGG pathway of their KEGG reaction, so a group may be only a fragment of its pathway. Arrows are two-way because the pipeline did not curate directions.

- H2O + pyridoxamine 5'-phosphate(1-) + dioxygen <-> NH4(+) + pyridoxal 5'-phosphate + hydrogen peroxide in the intracellular. Pyridoxamine-5'-phosphate:oxygen oxidoreductase (deaminating) (EC 1.4.3.5), encoded by STMDT12_C14620 or MetaCyc_GH9O_1870_MONOMER. KEGG R00277.
- H2O + dioxygen + pyridoxaminium(1+) <-> NH4(+) + hydrogen peroxide + pyridoxal in the intracellular. Pyridoxamine:oxygen oxidoreductase (deaminating) (EC 1.4.3.5), encoded by STMDT12_C14620. KEGG R01710.
- H(+) + pyridoxal 5'-phosphate + ADP <-> ATP + pyridoxal in the intracellular. ATP:pyridoxal 5'-phosphotransferase (EC 2.7.1.35), encoded by STMDT12_C14640 or STMDT12_C24540 or MetaCyc_GH9O_517_MONOMER. KEGG R00174.
- dioxygen + pyridoxine <-> hydrogen peroxide + pyridoxal in the intracellular. Pyridoxine:oxygen oxidoreductase (deaminating) (EC 1.1.3.12, 1.4.3.5), encoded by STMDT12_C14620. KEGG R01711.
- H(+) + pyridoxal + NADPH <-> pyridoxine + NADP(+) in the intracellular. Pyridoxine:NADP+ 4-oxidoreductase (EC 1.1.1.65), encoded by STMDT12_C14620. KEGG R01708.
- H(+) + pyridoxine 5'-phosphate(2-) + ADP <-> ATP + pyridoxine in the intracellular. ATP:pyridoxine 5'-phosphotransferase (EC 2.7.1.-, 2.7.1.35), encoded by STMDT12_C14640 or STMDT12_C24540 or MetaCyc_GH9O_517_MONOMER. KEGG R01909.
- H2O + pyridoxine 5'-phosphate(2-) <-> pyridoxine + phosphate in the intracellular. pyridoxine-5'-phosphate phosphohydrolase (EC 3.1.3.74), encoded by STMDT12_C14640 or STMDT12_C24540. KEGG R01911.
- pyridoxal + phosphate <-> pyridoxal 5'-phosphate + H2O in the intracellular. pyridoxal-5'-phosphate phosphohydrolase (EC 3.1.3.74), encoded by STMDT12_C14640 or STMDT12_C24540. KEGG R00173.
- dioxygen + pyridoxine 5'-phosphate(2-) <-> pyridoxal 5'-phosphate + hydrogen peroxide in the intracellular. Pyridoxine 5-phosphate:oxygen oxidoreductase (EC 1.4.3.5), encoded by STMDT12_C14620 or MetaCyc_GH9O_1870_MONOMER. KEGG R00278.
- H(+) + pyridoxamine 5'-phosphate(1-) + ADP <-> ATP + pyridoxaminium(1+) in the intracellular. ATP:pyridoxal 5'-phosphotransferase (EC 2.7.1.35), encoded by STMDT12_C14640 or STMDT12_C24540 or MetaCyc_GH9O_517_MONOMER or MetaCyc_GH9O_1868_MONOMER. KEGG R02493.
- H2O + pyridoxamine 5'-phosphate(1-) <-> pyridoxaminium(1+) + phosphate in the intracellular. pyridoxamine-5'-phosphate phosphohydrolase (EC 3.1.3.74), encoded by STMDT12_C14640 or STMDT12_C24540. KEGG R02494.
- H(+) + 2 H2O + pyridoxine 5'-phosphate(2-) + phosphate <-> 3-ammonio-2-oxopropyl phosphate(1-) + 1-deoxy-D-xylulose 5-phosphate(2-) in the intracellular. pyridoxine 5'-phosphate synthase (EC 2.6.99.2), encoded by STMDT12_C25980 or MetaCyc_GH9O_346_MONOMER. KEGG R05838.
- 2 H(+) + (2S)-2-amino-3-oxo-4-(phosphonatooxy)butanoate <-> 3-ammonio-2-oxopropyl phosphate(1-) + CO(2) in the intracellular. R07406 (EC 1.1.1.262), no gene assigned. KEGG R07406.
- H2O + 4-(phosphonooxy)-L-threonine <-> 4-hydroxy-L-threonine + phosphate in the intracellular. O-Phospho-4-hydroxy-L-threonine phospho-lyase (adding water) (EC 4.2.3.1), encoded by STMDT12_C00030. KEGG R05086.
- 2 H(+) + NADH(2-) + (2S)-2-amino-3-oxo-4-(phosphonatooxy)butanoate <-> 4-(phosphonooxy)-L-threonine + NAD(+) in the intracellular. NAD-dependent threonine 4-phosphate dehydrogenase (EC 1.1.1.262), encoded by STMDT12_C00920 or STMDT12_C01640. KEGG R05681.
- H(+) + NADH(2-) + (R)-3-hydroxy-2-oxo-4-(phosphonatoooxy)butanoate <-> 4-O-phosphonato-D-erythronate(3-) + NAD(+) in the intracellular. 4-phospho-D-erythronate:NAD+ 2-oxidoreductase (EC 1.1.1.290), encoded by STMDT12_C23920 or MetaCyc_GH9O_598_MONOMER. KEGG R04210.
- H2O + D-erythrose 4-phosphate(2-) + NAD(+) <-> 2 H(+) + NADH(2-) + 4-O-phosphonato-D-erythronate(3-) in the intracellular. D-erythrose 4-phosphate:NAD+ oxidoreductase (EC 1.2.1.72), encoded by STMDT12_C31230 or MetaCyc_GH9O_3818_MONOMER. KEGG R01825.
- 2-oxoglutarate + 4-(phosphonooxy)-L-threonine <-> (R)-3-hydroxy-2-oxo-4-(phosphonatoooxy)butanoate + L-glutamate in the intracellular. O-Phospho-4-hydroxy-L-threonine:2-oxoglutarate aminotransferase (EC 2.6.1.52), encoded by STMDT12_C09940 or MetaCyc_GH9O_2536_MONOMER. KEGG R05085.

Genes: STMDT12_C14620, MetaCyc_GH9O_1870_MONOMER, STMDT12_C14640, STMDT12_C24540, MetaCyc_GH9O_517_MONOMER, MetaCyc_GH9O_1868_MONOMER, STMDT12_C00030, STMDT12_C00920, STMDT12_C01640, STMDT12_C09940, MetaCyc_GH9O_2536_MONOMER, STMDT12_C23920, MetaCyc_GH9O_598_MONOMER, STMDT12_C31230, MetaCyc_GH9O_3818_MONOMER, STMDT12_C25980, MetaCyc_GH9O_346_MONOMER